Exchange/demand reaction in Staphylococcus aureus M0468
Subsystem of AGORA2 Staphylococcus aureus M0468, a genome-scale metabolic model of Staphylococcus aureus M0468, version 2.01. It holds 184 reactions and 111 genes.

1. Demand for ATP, Cytosolic (DM_atp_c_)
   ATP + H2O -> ADP + H+ + phosphate  (cytosol)

2. DNA replication (dreplication)
   -> DNA replication  (cytosol)
   Genes: (U17_RS12195 or U17_RS17400) and U17_RS11220 and U17_RS09200 and U17_RS09325 and U17_RS18040 and unknown gene and U17_RS07805 and U17_RS15610 and U17_RS08860 and U17_RS15630 and U17_RS15625 and U17_RS08440 and U17_RS07025 and U17_RS09895 and U17_RS07800 and U17_RS11225 and U17_RS07235 and U17_RS08865 and U17_RS09795 and U17_RS15605 and unknown gene and U17_RS18095 and U17_RS07140

3. Protein biosynthesis (pbiosynthesis)
   -> Protein biosynthesis  (cytosol)
   Genes: U17_RS10205 and U17_RS09770 and U17_RS06270 and U17_RS09545 and unknown gene and U17_RS07360 and U17_RS15600 and U17_RS09985 and U17_RS06630 and U17_RS18235 and U17_RS06930 and U17_RS11205 and U17_RS07270 and U17_RS13050 and U17_RS12890 and U17_RS05560 and U17_RS13015 and U17_RS08345 and U17_RS13005 and U17_RS09625 and U17_RS15675 and U17_RS07160 and (U17_RS07700 or U17_RS18520 or U17_RS09145) and U17_RS12995 and U17_RS15645 and U17_RS12965 and U17_RS07175 and U17_RS09680 and U17_RS06625 and unknown gene and U17_RS17395 and U17_RS09785 and U17_RS09765 and U17_RS03525 and U17_RS03435 and U17_RS11200 and U17_RS09320 and U17_RS03490 and U17_RS12885 and U17_RS12935 and U17_RS12990 and U17_RS12970 and U17_RS12955 and U17_RS07045 and U17_RS12315 and U17_RS09480 and U17_RS13055 and U17_RS03445 and U17_RS13000 and U17_RS13030 and U17_RS03905 and U17_RS13025 and U17_RS13010 and U17_RS12980 and U17_RS12960 and U17_RS03520 and U17_RS13040 and U17_RS07085 and U17_RS09540 and U17_RS12915 and U17_RS09615 and unknown gene and U17_RS12925 and U17_RS13020 and U17_RS13045 and U17_RS17405 and (U17_RS07705 or U17_RS12985) and U17_RS10040 and U17_RS13035 and (U17_RS18280 or U17_RS18275) and U17_RS03495 and U17_RS12930 and U17_RS12975 and U17_RS03485 and U17_RS18130 and U17_RS09265 and U17_RS11195

4. RNA transcription (rtranscription)
   -> RNA transcription  (cytosol)
   Genes: U17_RS07170 and U17_RS15705 and U17_RS12920 and unknown gene and U17_RS08360 and U17_RS15595 and U17_RS15700 and U17_RS03510 and U17_RS07325 and unknown gene and U17_RS09195 and U17_RS03505 and U17_RS07135

Boundary reactions, cytosol, leaves the system: 4-Hydroxy-benzyl alcohol; 5-deoxyribose; 5-Methylthio-D-ribose; S-Adenosyl-4-methylthio-2-oxobutanoate; Hydroquinone; Sodium; Biotin; 5-Deoxyadenosine; teichuronic acid (GlcA + GalNac, 45 repeating unit).

Boundary reactions, cytosol, both ways: 4,5-dihydroxy-2,3-pentanedione; Produced biomass; Peptidoglycan polymer (n-1 subunits); Sulfur.

Boundary reactions, extracellular space, both ways: 2-Oxobutanoate; 4-Amino-5-hydroxymethyl-2-methylpyrimidine; 5-Aminosalicylic Acid (Mesalamine); 7-Aminoclonazepam; Acetate; N-Acetyl-5-Aminosalicylic Acid; Acetaldehyde; N-acetyl-D-glucosamine; N-Acetylisoniazid; N-acetylneuraminate; (R)-Acetoin; Adenine; Adenosine; Adenosylcobalamin; 2-Oxoglutarate; D-alanine; L-alanine; L-alanyl-L-aspartate; L-alanyl-L-glutamine; L-alanyl-L-glutamate; L-alanylglycine; L-alanyl-L-histidine; L-alanyl-L-leucine; L-alanyl-L-threonine; 7-Amino Nitrozepam; L-arabinose; Arbutin; L-arginine; Arsenobetaine; arsenite; arsenate; L-aspartate; Biotin; benzoate; Benzamide; calcium(2+); Cob(I)alamin; Cadmium; L-cysteinylglycine; Chloramphenicol; Choline; Choline sulfate; Citrate; Chloride; Carbon dioxide; Co2+; L-Carnitine; crotonobetaine; Cu2+; L-cysteine; Cytidine; Clonazepam; 2-deoxyadenosine; Deoxycytidine; Gemcitabine; 2,2-Difluorodeoxyuridine; Deoxyguanosine; Diacetyl; Deoxyinosine; 2-deoxy-D-ribose; Deoxyuridine; Ethanol; formaldehyde; Fe2+; Fe3+; Ferrichrome; Folate; Formate; D-Fructose; L-Fucose 1-phosphate; D-Glucose 6-phosphate; D-Galactose; galactitol; D-Glucosamine; gamma-butyrobetaine; D-glucose; D-gluconate; L-glutamine; L-glutamate; Glycine; Glycyl-L-asparagine; Glycyl-L-aspartate; glycine betaine; Glycerol; Glycerol 3-phosphate; Gly-Cys; Glycyl-L-glutamine; Glycyl-L-glutamate; Glycylleucine; Glycyl-L-methionine; Glycylphenylalanine; Glycylproline; Glycyl-L-tyrosine; proton; Water; Hydrogen sulfide; Hg2+; L-histidine; L-isoleucine; Inosine; Isoniazid; potassium; D-lactate; L-lactate; Lactose; L-leucine; L-lysine; L-malate; Maltose; Maltohexaose; maltotriose; D-Mannose; D-Mannose 6-phosphate; methanol; D-Methionine; L-methionine; L-methionyl-L-alanine; L-methionine-R-sulfoxide; L-Methionine Sulfoxide; magnesium; Mn2+; D-Mannitol; Menaquinone 7; Menaquinone 8; Sodium; Nicotinate; Nicotinamide; Nitrosochloramphenicol; Ammonium; nickel; Nitrite; Nitrate; Nitrazepam, Benzalin, Neozepam; O2; Ornithine; Lead; Protoheme; hydrogenphosphate; Pimelate; (R)-Pantothenate; Diphosphate; L-proline; Putrescine; R406; R788 (Fostamatinib); D-ribose; Riboflavin; Salicin; D-glucitol; D-serine.

Boundary reactions, extracellular space, both ways: L-serine; Siroheme; sulfate; Spermidine; Succinate; Sucrose; Thiamin; Thymidine; trimethylamine; Trimethylamine N-oxide; Trehalose; uracil; Urea; Uridine; L-valine; Xanthine; Zinc.